B_producta (DriesClose/Validation-PaRMMoSaHN): tetrapyrrole biosynthesis I (from glutamate)
Organism: an organism or community that the file does not name
6 reactions and 5 genes.

reaction | equation | compartment | EC | gene rule | PMID
5-aminolevulinate hydro-lyase (adding 5-aminolevulinate and cyclizing; porphobilinogen-forming) | 2 5-Aminolevulinate -> 2 H2O + H+ + Porphobilinogen | cytosol | 4.2.1.24 | OCPOBL_05745 | -
porphobilinogen:(4-[2-carboxyethyl]-3-[carboxymethyl]pyrrol-2-yl)methyltransferase (hydrolysing) | H2O + 4 Porphobilinogen -> 4 NH3 + Hydroxymethylbilane | cytosol | 2.5.1.61, 4.3.1.8 | OCPOBL_05740 | -
Hydroxymethylbilane hydro-lyase(cyclizing) | Hydroxymethylbilane <-> H2O + UroporphyrinogenIII | cytosol | 4.2.1.75 | OCPOBL_05740 | -
(S)-4-Amino-5-oxopentanoate 4,5-aminomutase | 5-Aminolevulinate <-> L-Glutamate1-semialdehyde | cytosol | 5.4.3.8 | OCPOBL_05750 | -
L-glutamate-semialdehyde: NADP+ oxidoreductase(L-glutamyl-tRNA(Glu)-forming) | H+ + NADPH + L-Glutamyl-tRNA-Glu -> NADP + L-Glutamate1-semialdehyde + tRNA-Glu | cytosol | 1.2.1.70 | OCPOBL_05730 | -
L-Glutamate:tRNA(Glu) ligase (AMP-forming) | ATP + L-Glutamate + tRNA-Glu -> PPi + H+ + AMP + L-Glutamyl-tRNA-Glu | cytosol | 6.1.1.17 | OCPOBL_03455 | -

Genes: OCPOBL_05745, OCPOBL_05740, OCPOBL_05750, OCPOBL_05730, OCPOBL_03455